Purine synthesis in Helicobacter pylori Hp H 16
Subsystem of AGORA2 Helicobacter pylori Hp H 16, a genome-scale metabolic model of Helicobacter pylori Hp H 16, version 2.01. It holds 11 reactions and 6 genes.
Reactions are grouped by the subsystem they have in other AGORA2 strains.

1. adenylsuccinate lyase (ADSL1r), EC 4.3.2.2
   N6-(1,2-Dicarboxyethyl)-AMP ⇌ AMP + Fumarate  (cytoplasm)
   Genes: AYS25_RS05910 or WP_000893860.1 or WP_000893860.1 or AYS25_RS05910
   Rhea 16856; KEGG R01083; MetaNetX MNXR95493

2. adenylosuccinate lyase (ADSL2r), EC 4.3.2.2
   (S)-2-[5-Amino-1-(5-phospho-D-ribosyl)imidazole-4-carboxamido]succinate ⇌ 5-Amino-1-(5-Phospho-D-ribosyl)imidazole-4-carboxamide + Fumarate  (cytoplasm)
   Genes: WP_000893860.1 or AYS25_RS05910 or AYS25_RS05910 or WP_000893860.1
   MetaNetX MNXR95494

3. Phosphoribosylaminoimidazolecarboxamide Formyltransferase (AICART), EC 2.1.2.3
   10-Formyltetrahydrofolate + 5-Amino-1-(5-Phospho-D-ribosyl)imidazole-4-carboxamide ⇌ 5-Formamido-1-(5-phospho-D-ribosyl)imidazole-4-carboxamide + 5,6,7,8-Tetrahydrofolate  (cytoplasm)
   Rhea 22195; KEGG R04560; MetaNetX MNXR95639

4. IMP Cyclohydrolase (IMPC), EC 2.1.2.3, 3.5.4.10
   H2O + IMP ⇌ 5-Formamido-1-(5-phospho-D-ribosyl)imidazole-4-carboxamide  (cytoplasm)
   Rhea 18448; KEGG R01127; MetaNetX MNXR100783

5. Glutamine Phosphoribosyldiphosphate Amidotransferase (GLUPRT), EC 2.4.2.14
   L-glutamine + H2O + 5-Phospho-alpha-D-ribose 1-diphosphate → L-glutamate + Diphosphate + 5-Phospho-beta-D-ribosylamine  (cytoplasm)
   Genes: WP_000789855.1 or AYS25_RS06790
   Rhea 14908; KEGG R01072; MetaNetX MNXR100287

6. phosphoribosylglycinamide synthetase (PRAGS), EC 6.3.4.13
   ATP + Glycine + 5-Phospho-beta-D-ribosylamine → ADP + N1-(5-Phospho-D-ribosyl)glycinamide + H+ + phosphate  (cytoplasm)
   Genes: 992038.3.1348.peg
   MetaNetX MNXR69784

7. phosphoribosylglycinamide formyltransferase, irreversible (GARFTi), EC 2.1.2.2
   10-Formyltetrahydrofolate + N1-(5-Phospho-D-ribosyl)glycinamide → N2-Formyl-N1-(5-phospho-D-ribosyl)glycinamide + H+ + 5,6,7,8-Tetrahydrofolate  (cytoplasm)
   MetaNetX MNXR2551

8. Phosphoribosylformylglycinamidine Synthase (PRFGS), EC 6.3.5.3
   ATP + N2-Formyl-N1-(5-phospho-D-ribosyl)glycinamide + L-glutamine + H2O → ADP + 2-(Formamido)-N1-(5-phospho-D-ribosyl)acetamidine + L-glutamate + H+ + phosphate  (cytoplasm)
   MetaNetX MNXR103165

9. phosphoribosylaminoimidazole synthase (PRAIS), EC 6.3.3.1
   ATP + 2-(Formamido)-N1-(5-phospho-D-ribosyl)acetamidine → ADP + 5-amino-1-(5-phospho-D-ribosyl)imidazole + 2 H+ + phosphate  (cytoplasm)
   Genes: 992038.3.1239_11.peg
   MetaNetX MNXR103157

10. Phosphoribosylaminoimidazole carboxylase (AIRC4), EC 4.1.1.21
   5-amino-1-(5-phospho-D-ribosyl)imidazole + ATP + Bicarbonate → 5-amino-1-(5-phospho-D-ribosyl)imidazole-4-carboxylate + ADP + H+ + phosphate  (cytoplasm)
   MetaNetX MNXR79878

11. phosphoribosylaminoimidazolesuccinocarboxamide synthase (PRASCSi), EC 6.3.2.6
   5-amino-1-(5-phospho-D-ribosyl)imidazole-4-carboxylate + L-aspartate + ATP → (S)-2-[5-Amino-1-(5-phospho-D-ribosyl)imidazole-4-carboxamido]succinate + ADP + H+ + phosphate  (cytoplasm)
   MetaNetX MNXR103158